# Naphthalene degradation - Streptomyces sp. SirexAA-E
KEGG pathway ssx00626
Organism: Streptomyces sp. SirexAA-E (Prokaryotes > Bacteria > Actinomycetota > Streptomyces)
Derived from the reference map by orthology, which does not show that the pathway is active here.
Only part of this genome's gene assignments is listed here.
Class: Metabolism > Xenobiotics biodegradation and metabolism

## Reactions
- 1-Hydroxymethylnaphthalene => 1-Naphthaldehyde. 1-Hydroxymethylnaphthalene + NAD+ <=> 1-Naphthaldehyde + NADH + H+ (R06917, EC 1.1.1.1). Catalysed by S-(hydroxymethyl)glutathione dehydrogenase / alcohol dehydrogenase: SACTE_1148; alcohol dehydrogenase, propanol-preferring: SACTE_6099.
- (2-Naphthyl)methanol => 2-Naphthaldehyde. (2-Naphthyl)methanol + NAD+ <=> 2-Naphthaldehyde + NADH + H+ (R06927, EC 1.1.1.1). Catalysed by S-(hydroxymethyl)glutathione dehydrogenase / alcohol dehydrogenase: SACTE_1148; alcohol dehydrogenase, propanol-preferring: SACTE_6099.
